Starch and sucrose metabolism in Fusobacterium nucleatum
Subsystem of 155615.5 (emmamglass/PATHGENN), a genome-scale metabolic model of Fusobacterium nucleatum. It holds 4 reactions and 5 genes.
The model file names no subsystems; reactions are grouped by the subsystem or pathway that their identifiers have in BiGG, VMH, KEGG or MetaCyc, so a group may be only a fragment of its pathway.
Identifiers like fnt:HMPREF0405_02148 are KEGG genes, often of other species, which seem to stand in for this genome's matching genes.

1. 1,4-alpha-D-Glucan:orthophosphate alpha-D-glucosyltransferase, EC 2.4.1.1
   Amylose + Glucose-1-phosphate <-> Starch + Phosphate  (cytosol)
   Genes: fnt:HMPREF0405_02148 or fnt:HMPREF0405_00909

2. Adenosine Diphosphate Glucose Pyrophosphorylase, EC 2.7.7.27
   ATP + Glucose-1-phosphate -> ADPglucose + PPi  (cytosol)
   Genes: fnc:HMPREF0946_00329 or fnc:HMPREF0946_00330

3. rxn11965, EC 2.7.1.69
   TRHL + Protein N-pros-phosphohistidine <-> Trehalose 6-phosphate + Protein histidine  (cytosol)
   Genes: fnc:HMPREF0946_00388

4. Protein-N(pai)-phosphohistidine:sugar N(pai)-phosphotransferase, EC 2.7.1.69
   Maltose + Protein N-pros-phosphohistidine <-> maltose-6-phosphate + Protein histidine  (cytosol)
   Genes: fnc:HMPREF0946_00388

Genes: fnt:HMPREF0405_02148, fnt:HMPREF0405_00909, fnc:HMPREF0946_00329, fnc:HMPREF0946_00330, fnc:HMPREF0946_00388